Folate metabolism in Staphylococcus aureus M0769
Subsystem of AGORA2 Staphylococcus aureus M0769, a genome-scale metabolic model of Staphylococcus aureus M0769, version 2.01. It holds 24 reactions and 18 genes.

- chorismate + L-glutamine -> 4-amino-4-deoxychorismate + L-glutamate in the cytosol. 4-amino-4-deoxychorismate synthase (EC 2.6.1.85), encoded by 1158695.3.636_21.peg or 1158695.3.637_22.peg. MetaNetX MNXR30623.
- 4-amino-4-deoxychorismate -> 4-Aminobenzoate + H+ + Pyruvate in the cytosol. 4-aminobenzoate synthase (EC 4.1.3.38), encoded by 1158695.3.637_22.peg or 1158695.3.638.peg. MetaNetX MNXR467.
- 2-Amino-4-hydroxy-6-hydroxymethyl-7,8-dihydropteridine + 4-Aminobenzoate -> Dihydropteroate + H2O in the cytosol. dihydropteroate synthase (EC 2.5.1.15), encoded by U3C_RS06195. MetaNetX MNXR1587.
- ATP + Dihydropteroate + L-glutamate -> ADP + 7,8-Dihydrofolate + H+ + phosphate in the cytosol. dihydrofolate synthase (EC 6.3.2.12), encoded by 1158695.3.1551_11_19.peg. MetaNetX MNXR32670.
- 7,8-Dihydrofolate + NADP+ <-> Folate + NADPH in the cytosol. dihydrofolate reductase (EC 1.5.1.3), encoded by U3C_RS10635. MetaNetX MNXR2269.
- 7,8-Dihydrofolate + H+ + NADPH <-> NADP+ + 5,6,7,8-Tetrahydrofolate in the cytosol. Dihydrofolate Reductase (EC 1.5.1.3), encoded by 1158695.3.1302_12.peg. Rhea 15012; KEGG R00939; MetaNetX MNXR97401.
- ATP + L-glutamate + 5,6,7,8-Tetrahydrofolate -> ADP + H+ + phosphate + Tetrahydrofolyl-[Glu](2) in the cytosol. TetrahydrofolateL-glutamate gamma-ligase (ADP-forming) (EC 6.3.2.17), encoded by 1158695.3.1551_11_19.peg. MetaNetX MNXR82872.
- ATP + Formate + 5,6,7,8-Tetrahydrofolate -> 10-Formyltetrahydrofolate + ADP + phosphate in the cytosol. Formate-Tetrahydrofolate Ligase (EC 6.3.2.17), encoded by U3C_RS12165. MetaNetX MNXR2319.
- 10-Formyltetrahydrofolate + ATP + 4 L-glutamate -> 10-formyltetrahydrofolate-[Glu](5) + ADP + 3 H2O + H+ + phosphate in the cytosol. Folylpolyglutamate Synthetase (10Fthf) (EC 6.3.2.17), encoded by U3C_RS11830 and U3C_RS11830. MetaNetX MNXR81305.
- H2O + 5,10-Methenyltetrahydrofolate <-> 10-Formyltetrahydrofolate + H+ in the cytosol. Methenyltetrahydrofolate Cyclohydrolase (EC 3.5.4.9), encoded by U3C_RS12165 or (U3C_RS08835 and U3C_RS08835). Rhea 23703; KEGG R01655; MetaNetX MNXR101748.
- 2-Amino-4-hydroxy-6-hydroxymethyl-7,8-dihydropteridine diphosphate + 4-Aminobenzoate -> Dihydropteroate + Diphosphate in the cytosol. dihydropteroate synthase (EC 2.5.1.15), encoded by 1158695.3.437.peg. MetaNetX MNXR69004.
- 7,8-dihydroneopterin 3-triphosphate(4-) + 3 H2O -> Dihydroneopterin + 2 H+ + 3 phosphate in the cytosol. alkaline phosphatase (Dihydroneopterin) (EC 3.1.3.1), encoded by U3C_RS16885. MetaNetX MNXR603.
- Dihydroneopterin -> 2-Amino-4-hydroxy-6-hydroxymethyl-7,8-dihydropteridine + glycolaldehyde in the cytosol. dihydroneopterin aldolase (EC 4.1.2.25), encoded by 1158695.3.438_7.peg. MetaNetX MNXR1567.
- 2-Amino-4-hydroxy-6-hydroxymethyl-7,8-dihydropteridine + ATP -> 2-Amino-4-hydroxy-6-hydroxymethyl-7,8-dihydropteridine diphosphate + AMP + H+ in the cytosol. 2-amino-4-hydroxy-6-hydroxymethyldihydropteridine diphosphokinase (EC 2.7.6.3), encoded by 1158695.3.439.peg. MetaNetX MNXR55638.
- meso-2,6-Diaminoheptanedioate + H2O + NADP+ <-> H+ + L-2-Amino-6-oxopimelate + NADPH + Ammonium in the cytosol. Meso-diaminopimelate D-dehydrogenase (EC 1.4.1.16), encoded by 1158695.3.1277.peg. MetaNetX MNXR93769.
- 7,8-dihydroneopterin 3-triphosphate(4-) + H2O -> Dihydroneopterin monophosphate + H+ + Diphosphate in the cytosol. Dihydroneopterin triphosphate pyrophosphatase (EC 3.6.1.-), no gene assigned. MetaNetX MNXR1717.
- Dihydroneopterin monophosphate + H2O -> Dihydroneopterin + phosphate in the cytosol. Dihydroneopterin monophosphate dephosphorylase (EC 3.6.1.-), no gene assigned. MetaNetX MNXR1716.
- 5-formyltetrahydrofolate(2-) + ATP -> ADP + 5,10-Methenyltetrahydrofolate + phosphate in the cytosol. 5-Formethyltetrahydrofolate Cyclo-Ligase (EC 6.3.3.2), encoded by U3C_RS11225. Rhea 10491; KEGG R02301; MetaNetX MNXR99668.
- 5,10-Methylenetetrahydrofolate + NADP+ <-> 5,10-Methenyltetrahydrofolate + NADPH in the cytosol. Methylenetetrahydrofolate Dehydrogenase (NADP) (EC 1.5.1.5), encoded by U3C_RS08835 and U3C_RS08835. Rhea 22815; KEGG R01220; MetaNetX MNXR101749.
- 5-Methyltetrahydrofolate + NADP+ <-> 2 H+ + 5,10-Methylenetetrahydrofolate + NADPH in the cytosol. methylenetetrahydrofolate reductase NADPH2 (EC 1.5.1.20), encoded by U3C_RS05545. MetaNetX MNXR3645.
- GTP + H2O -> Formamidopyrimidine nucleoside triphosphate in the cytosol. GTP 7, 8-8, 9-Dihydrolase (EC 3.5.4.16), encoded by U3C_RS06615. MetaNetX MNXR2834.
- Formamidopyrimidine nucleoside triphosphate + H2O -> 2,5-Diaminopyrimidine nucleoside triphosphate + Formate + H+ in the cytosol. Formamidopyrimidine Nucleoside Triphosphate 7, 8-8, 9-Dihydrolase (EC 3.5.4.16), encoded by U3C_RS06615. MetaNetX MNXR85297.
- 2,5-Diaminopyrimidine nucleoside triphosphate -> 2,5-Diamino-6-(5-triphosphoryl-3,4-trihydroxy-2-oxopentyl)- amino-4-oxopyrimidine in the cytosol. GTP 7, 8-8, 9-Dihydrolase (EC 3.5.4.16), encoded by U3C_RS06615. MetaNetX MNXR74388.
- 7,8-dihydroneopterin 3-triphosphate(4-) + H2O -> 2,5-Diamino-6-(5-triphosphoryl-3,4-trihydroxy-2-oxopentyl)- amino-4-oxopyrimidine in the cytosol. 2-Amino-4-Hydroxy-6- (Erythro-1, 2, 3-Trihydroxypropyl) Dihydropteridine Triphosphate 7, 8-8, 9-Dihydrolase (EC 3.5.4.16), encoded by U3C_RS06615. MetaNetX MNXR74304.

Genes: 1158695.3.637_22.peg, 1158695.3.638.peg, 1158695.3.636_21.peg, U3C_RS16885, 1158695.3.1277.peg, U3C_RS10635, 1158695.3.1302_12.peg, 1158695.3.1551_11_19.peg, 1158695.3.438_7.peg, U3C_RS06195, 1158695.3.437.peg, U3C_RS11830, U3C_RS11225, U3C_RS12165, 1158695.3.439.peg, U3C_RS05545, U3C_RS08835, U3C_RS06615